One subsystem of Parageobacillus_toebii_MAG_01_testmultiplegenomes (TheMEMOLab/SalmonMicrobialGenomeAtlas_SMGA), a genome-scale metabolic model of Parageobacillus toebii: 17 reactions and 5 genes.

reaction | equation | compartment | EC | gene rule | PMID
Hydroxybenzoate octaprenyltransferase | 4-hydroxybenzoate + all-trans-Octaprenyl diphosphate => 3-Octaprenyl-4-hydroxybenzoate + Diphosphate | cytosol | 2.5.1.39 | - | -
Octaprenyl-hydroxybenzoate decarboxylase | 3-Octaprenyl-4-hydroxybenzoate + H+ => 2-Octaprenylphenol + CO2 | cytosol | 4.1.1.98 | - | -
2-Octaprenylphenol hydroxylase (anaerobic) | 2-Octaprenylphenol + 2 ATP + 3 H2O + NAD+ => 2-Octaprenyl-6-hydroxyphenol + 2 ADP + 3 H+ + NADH + 2 phosphate | cytosol | - | - | -
2-octaprenyl-6-hydroxyphenol methylase | 2-Octaprenyl-6-hydroxyphenol + S-Adenosyl-L-methionine => 2-Octaprenyl-6-methoxyphenol + S-Adenosyl-L-homocysteine + H+ | cytosol | 2.1.1.222 | - | -
2-octaprenyl-6-methoxyphenol hydroxylase (anaerobic) | 2-Octaprenyl-6-methoxyphenol + 2 ATP + 3 H2O + NAD+ => 2-Octaprenyl-6-methoxy-1,4-benzoquinol + 2 ADP + 3 H+ + NADH + 2 phosphate | cytosol | - | - | -
2-Octaprenyl-6-methoxy-benzoquinol methylase | 2-Octaprenyl-6-methoxy-1,4-benzoquinol + S-Adenosyl-L-methionine => 2-Octaprenyl-3-methyl-6-methoxy- 1,4-benzoquinol + S-Adenosyl-L-homocysteine + H+ | cytosol | 2.1.1.201 | - | -
2-Octaprenyl-3-methyl-6-methoxy-1,4-benzoquinol hydroxylase (anaerobic) | 2-Octaprenyl-3-methyl-6-methoxy- 1,4-benzoquinol + 2 ATP + 3 H2O + NAD+ => 2-Octaprenyl-3-methyl-5-hydroxy-6-methoxy-1,4-benzoquinol + 2 ADP + 3 H+ + NADH + 2 phosphate | cytosol | - | - | -
3-Dimethylubiquinonol 3-methyltransferase | 2-Octaprenyl-3-methyl-5-hydroxy-6-methoxy-1,4-benzoquinol + S-Adenosyl-L-methionine => S-Adenosyl-L-homocysteine + H+ + Ubiquinol-8 | cytosol | 2.1.1.64 | - | -
isochorismate synthase | chorismate <=> Isochorismate | cytosol | 5.4.4.2 | Parageobacillus_toebii_MAG_01__testmultiplegenomes.RAST.CDS.648 or Parageobacillus_toebii_MAG_01__testmultiplegenomes.RAST.CDS.648 | -
2-succinyl-5-enolpyruvyl-6-hydroxy-3-cyclohexene-1-carboxylic-acid synthase | 2-Oxoglutarate + H+ + Isochorismate => 2-Succinyl-5-enolpyruvyl-6-hydroxy-3-cyclohexene-1-carboxylate + CO2 | cytosol | - | - | -
2-succinyl-6-hydroxy-2,4-cyclohexadiene-1-carboxylate synthase | 2-Succinyl-5-enolpyruvyl-6-hydroxy-3-cyclohexene-1-carboxylate => 2-Succinyl-6-hydroxy-2,4-cyclohexadiene-1-carboxylate + Pyruvate | cytosol | 4.2.99.20 | Parageobacillus_toebii_MAG_01__testmultiplegenomes.RAST.CDS.375 | -
O-succinylbenzoate-CoA synthase | 2-Succinyl-6-hydroxy-2,4-cyclohexadiene-1-carboxylate => H2O + o-Succinylbenzoate | cytosol | 4.2.1.113 | - | -
o-succinylbenzoate-CoA ligase | ATP + CoA + o-Succinylbenzoate => AMP + Diphosphate + O-Succinylbenzoyl-CoA | cytosol | 6.2.1.26 | - | -
1,4-dihydroxy-2-naphthoyl-CoA synthase | H+ + O-Succinylbenzoyl-CoA => 1,4-Dihydroxy-2-naphthoyl-CoA + H2O | cytosol | - | Parageobacillus_toebii_MAG_01__testmultiplegenomes.RAST.CDS.376 | -
naphthoate synthase | O-Succinylbenzoyl-CoA => CoA + 1,4-Dihydroxy-2-naphthoate | cytosol | 4.1.3.36 | Parageobacillus_toebii_MAG_01__testmultiplegenomes.RAST.CDS.376 | -
1,4-dihydroxy-2-naphthoate octaprenyltransferase | 1,4-Dihydroxy-2-naphthoate + H+ + all-trans-Octaprenyl diphosphate => 2-Demethylmenaquinol 8 + CO2 + Diphosphate | cytosol | 2.5.1.74 | Parageobacillus_toebii_MAG_01__testmultiplegenomes.RAST.CDS.647 | -
S-adenosylmethione:2-demthylmenaquinole methyltransferase (menaquinone 8) | 2-Demethylmenaquinol 8 + S-Adenosyl-L-methionine => S-Adenosyl-L-homocysteine + H+ + Menaquinol 8 | cytosol | 2.1.1.163 | Parageobacillus_toebii_MAG_01__testmultiplegenomes.RAST.CDS.2092 | -

Genes: Parageobacillus_toebii_MAG_01__testmultiplegenomes.RAST.CDS.2092, Parageobacillus_toebii_MAG_01__testmultiplegenomes.RAST.CDS.647, Parageobacillus_toebii_MAG_01__testmultiplegenomes.RAST.CDS.376, Parageobacillus_toebii_MAG_01__testmultiplegenomes.RAST.CDS.648, Parageobacillus_toebii_MAG_01__testmultiplegenomes.RAST.CDS.375

Subsystem: Ubiquinone and other terpenoid-quinone biosynthesis